Chloroalkane and chloroalkene degradation in Coprococcus sp. ART55/1
Subsystem of Path2Models BMID000000142433, a genome-scale metabolic model of Coprococcus sp. ART55/1. It holds 1 reaction and 1 gene.
The model assigns no subsystems; reactions are grouped by the KEGG pathway of their KEGG reaction, so a group may be only a fragment of its pathway. Arrows are two-way because the pipeline did not curate directions.

1. Chloroacetic acid halidohydrolase, EC 3.8.1.10, 3.8.1.2, 3.8.1.3, 3.8.1.9
   H(+) + glycolate + Cl(-) ⇌ chloroacetate + H2O  (intracellular)
   Genes: CCU_10900
   KEGG R05287